# Metabolic pathways - Brachyspira hyodysenteriae ATCC 27164 (part 2 of 5)
KEGG pathway bhd01100
Organism: Brachyspira hyodysenteriae ATCC 27164 (Prokaryotes > Bacteria > Spirochaetota > Brachyspira)
Projected from a reference pathway through KEGG orthologs, so not all of it need apply to this organism.

## Proline biosynthesis, glutamate => proline (module M00015, complete in this genome)
4) (S)-1-Pyrroline-5-carboxylate <=> L-Proline. L-Proline + NADP+ <=> (S)-1-Pyrroline-5-carboxylate + NADPH + H+ (R01251, EC 1.5.1.2). Catalysed by pyrroline-5-carboxylate reductase: BHYOB78_12780.

## Arginine biosynthesis, ornithine => arginine (module M00844, complete in this genome)
1) Carbamoyl phosphate + L-Ornithine <=> L-Citrulline. Carbamoyl phosphate + L-Ornithine <=> Orthophosphate + L-Citrulline (R01398, EC 2.1.3.3). Catalysed by ornithine carbamoyltransferase: BHYOB78_08620.
2) L-Citrulline + L-Aspartate <=> N-(L-Arginino)succinate. ATP + L-Citrulline + L-Aspartate <=> AMP + Diphosphate + N-(L-Arginino)succinate (R01954, EC 6.3.4.5). Catalysed by argininosuccinate synthase: BHYOB78_08625.
3) N-(L-Arginino)succinate <=> L-Arginine + Fumarate. N-(L-Arginino)succinate <=> Fumarate + L-Arginine (R01086, EC 4.3.2.1). Catalysed by argininosuccinate lyase: BHYOB78_08630.

## Glycogen biosynthesis, glucose-1P => glycogen/starch (module M00854, complete in this genome)
1) D-Glucose 1-phosphate <=> UDP-glucose. Reaction R00289. No gene is listed for this step.
2) UDP-glucose <=> Amylose. Reaction R00292. No gene is listed for this step.
3) From the substrate of step 1: D-Glucose 1-phosphate <=> ADP-glucose. ATP + D-Glucose 1-phosphate <=> Diphosphate + ADP-glucose (R00948, EC 2.7.7.27). Catalysed by glucose-1-phosphate adenylyltransferase: BHYOB78_02570.
4) ADP-glucose <=> Amylose. ADP-glucose + Amylose <=> ADP + Amylose (R02421, EC 2.4.1.21). Catalysed by starch synthase: BHYOB78_02590, BHYOB78_13075.
5) Amylose <=> Starch (R02110, EC 2.4.1.18). Catalysed by 1,4-alpha-glucan branching enzyme: BHYOB78_04680.

## Cysteine biosynthesis, serine => cysteine (module M00021, complete in this genome)
1) L-Serine <=> O-Acetyl-L-serine. L-Serine + Acetyl-CoA <=> O-Acetyl-L-serine + CoA (R00586, EC 2.3.1.30). Catalysed by serine O-acetyltransferase: BHYOB78_00415.
2) O-Acetyl-L-serine + Hydrogen sulfide <=> L-Cysteine. O-Acetyl-L-serine + Hydrogen sulfide <=> L-Cysteine + Acetate (R00897, EC 2.5.1.47). Catalysed by cysteine synthase: BHYOB78_00410.

## Phosphate acetyltransferase-acetate kinase pathway, acetyl-CoA => acetate (module M00579, complete in this genome)
1) Acetyl-CoA <=> Acetyl phosphate. Acetyl-CoA + Orthophosphate <=> CoA + Acetyl phosphate (R00230, EC 2.3.1.8). Catalysed by phosphate acetyltransferase: BHYOB78_01460.
2) Acetyl phosphate <=> Acetate. ATP + Acetate <=> ADP + Acetyl phosphate (R00315, EC 2.7.2.1). Catalysed by acetate kinase: BHYOB78_02080.

## CAM (Crassulacean acid metabolism), light (module M00169, complete in this genome)
1) (S)-Malate <=> Pyruvate + CO2. (S)-Malate + NADP+ <=> Pyruvate + CO2 + NADPH + H+ (R00216, EC 1.1.1.40). Catalysed by malate dehydrogenase (oxaloacetate-decarboxylating)(NADP+): BHYOB78_08005.
2) Pyruvate <=> Phosphoenolpyruvate. ATP + Pyruvate + Orthophosphate <=> AMP + Phosphoenolpyruvate + Diphosphate (R00206, EC 2.7.9.1). Catalysed by pyruvate, orthophosphate dikinase: BHYOB78_10125.

## UDP-GlcA/GalA biosynthesis, UDP-Glc => UDP-GlcA => UDP-GalA (module M00999, complete in this genome)
1) UDP-glucose <=> UDP-glucuronate. UDP-glucose + H2O + 2 NAD+ <=> UDP-glucuronate + 2 NADH + 2 H+ (R00286, EC 1.1.1.22). Catalysed by UDPglucose 6-dehydrogenase: BHYOB78_03550.
2) UDP-glucuronate <=> UDP-D-galacturonate (R01385, EC 5.1.3.6). Catalysed by UDP-glucuronate 4-epimerase: BHYOB78_13390.

## De novo purine biosynthesis, PRPP + glutamine => IMP (module M00048, partly present)
1) 5-Phospho-alpha-D-ribose 1-diphosphate + L-Glutamine <=> 5-Phosphoribosylamine. 5-Phosphoribosylamine + Diphosphate + L-Glutamate <=> L-Glutamine + 5-Phospho-alpha-D-ribose 1-diphosphate + H2O (R01072, EC 2.4.2.14). Catalysed by amidophosphoribosyltransferase: BHYOB78_10325.
2) 5-Phosphoribosylamine <=> 5'-Phosphoribosylglycinamide. ATP + 5-Phosphoribosylamine + Glycine <=> ADP + Orthophosphate + 5'-Phosphoribosylglycinamide (R04144, EC 6.3.4.13). Catalysed by phosphoribosylamine---glycine ligase: BHYOB78_09570.
3) 5'-Phosphoribosylglycinamide <=> 5'-Phosphoribosyl-N-formylglycinamide. 10-Formyltetrahydrofolate + 5'-Phosphoribosylglycinamide <=> Tetrahydrofolate + 5'-Phosphoribosyl-N-formylglycinamide (R04325, EC 2.1.2.2). Catalysed by phosphoribosylglycinamide formyltransferase 1: BHYOB78_08855.
4) 5'-Phosphoribosyl-N-formylglycinamide <=> 2-(Formamido)-N1-(5'-phosphoribosyl)acetamidine. ATP + 5'-Phosphoribosyl-N-formylglycinamide + L-Glutamine + H2O <=> ADP + Orthophosphate + 2-(Formamido)-N1-(5'-phosphoribosyl)acetamidine + L-Glutamate (R04463, EC 6.3.5.3). Catalysed by phosphoribosylformylglycinamidine synthase: BHYOB78_04070.
5) 2-(Formamido)-N1-(5'-phosphoribosyl)acetamidine <=> Aminoimidazole ribotide. ATP + 2-(Formamido)-N1-(5'-phosphoribosyl)acetamidine <=> ADP + Orthophosphate + Aminoimidazole ribotide (R04208, EC 6.3.3.1). Catalysed by phosphoribosylformylglycinamidine cyclo-ligase: BHYOB78_08850.
6) Aminoimidazole ribotide <=> 5-Carboxyamino-1-(5-phospho-D-ribosyl)imidazole. Reaction R07404. No gene is listed for this step.
7) 5-Carboxyamino-1-(5-phospho-D-ribosyl)imidazole <=> 1-(5-Phospho-D-ribosyl)-5-amino-4-imidazolecarboxylate (R07405, EC 5.4.99.18). Catalysed by 5-(carboxyamino)imidazole ribonucleotide mutase: BHYOB78_10310.
8) 1-(5-Phospho-D-ribosyl)-5-amino-4-imidazolecarboxylate <=> 1-(5'-Phosphoribosyl)-5-amino-4-(N-succinocarboxamide)-imidazole. ATP + 1-(5-Phospho-D-ribosyl)-5-amino-4-imidazolecarboxylate + L-Aspartate <=> ADP + Orthophosphate + 1-(5'-Phosphoribosyl)-5-amino-4-(N-succinocarboxamide)-imidazole (R04591, EC 6.3.2.6). Catalysed by phosphoribosylaminoimidazole-succinocarboxamide synthase: BHYOB78_10315.
9) 1-(5'-Phosphoribosyl)-5-amino-4-(N-succinocarboxamide)-imidazole <=> 1-(5'-Phosphoribosyl)-5-amino-4-imidazolecarboxamide. 1-(5'-Phosphoribosyl)-5-amino-4-(N-succinocarboxamide)-imidazole <=> Fumarate + 1-(5'-Phosphoribosyl)-5-amino-4-imidazolecarboxamide (R04559, EC 4.3.2.2). Catalysed by adenylosuccinate lyase: BHYOB78_00610.
10) 1-(5'-Phosphoribosyl)-5-amino-4-imidazolecarboxamide <=> 1-(5'-Phosphoribosyl)-5-formamido-4-imidazolecarboxamide. 10-Formyltetrahydrofolate + 1-(5'-Phosphoribosyl)-5-amino-4-imidazolecarboxamide <=> Tetrahydrofolate + 1-(5'-Phosphoribosyl)-5-formamido-4-imidazolecarboxamide (R04560, EC 2.1.2.3). Catalysed by phosphoribosylaminoimidazolecarboxamide formyltransferase / IMP cyclohydrolase: BHYOB78_03710.
11) 1-(5'-Phosphoribosyl)-5-formamido-4-imidazolecarboxamide <=> IMP. IMP + H2O <=> 1-(5'-Phosphoribosyl)-5-formamido-4-imidazolecarboxamide (R01127, EC 3.5.4.10). Catalysed by phosphoribosylaminoimidazolecarboxamide formyltransferase / IMP cyclohydrolase: BHYOB78_03710.

## Valine/isoleucine biosynthesis, pyruvate => valine / 2-oxobutanoate => isoleucine (module M00019, partly present)
1) Pyruvate <=> (S)-2-Acetolactate. (S)-2-Acetolactate + CO2 <=> 2 Pyruvate (R00226, EC 2.2.1.6). Catalysed by acetolactate synthase I/II/III large subunit: BHYOB78_10790; acetolactate synthase I/III small subunit: BHYOB78_10795.
2) (S)-2-Acetolactate <=> 3-Hydroxy-3-methyl-2-oxobutanoic acid (R05071, EC 1.1.1.86). Catalysed by ketol-acid reductoisomerase: BHYOB78_10800.
3) 3-Hydroxy-3-methyl-2-oxobutanoic acid => (R)-2,3-Dihydroxy-3-methylbutanoate. (R)-2,3-Dihydroxy-3-methylbutanoate + NADP+ <=> 3-Hydroxy-3-methyl-2-oxobutanoic acid + NADPH + H+ (R04440, EC 1.1.1.86). Catalysed by ketol-acid reductoisomerase: BHYOB78_10800.
  Alternative to steps 2-3: (S)-2-Acetolactate => (R)-2,3-Dihydroxy-3-methylbutanoate. (R)-2,3-Dihydroxy-3-methylbutanoate + NADP+ <=> (S)-2-Acetolactate + NADPH + H+ (R04439, EC 1.1.1.86). Catalysed by ketol-acid reductoisomerase: BHYOB78_10800.
4) (R)-2,3-Dihydroxy-3-methylbutanoate <=> 3-Methyl-2-oxobutanoic acid. (R)-2,3-Dihydroxy-3-methylbutanoate <=> 3-Methyl-2-oxobutanoic acid + H2O (R04441, EC 4.2.1.9). Catalysed by dihydroxy-acid dehydratase: BHYOB78_02320.
5) 3-Methyl-2-oxobutanoic acid <=> L-Valine. Reaction R01214. No gene is listed for this step.
6) New starting compound: 2-Oxobutanoate <=> (S)-2-Aceto-2-hydroxybutanoate. Pyruvate + 2-Oxobutanoate <=> (S)-2-Aceto-2-hydroxybutanoate + CO2 (R08648, EC 2.2.1.6). Catalysed by acetolactate synthase I/II/III large subunit: BHYOB78_10790; acetolactate synthase I/III small subunit: BHYOB78_10795.
7) (S)-2-Aceto-2-hydroxybutanoate <=> (R)-3-Hydroxy-3-methyl-2-oxopentanoate (R05069, EC 1.1.1.86). Catalysed by ketol-acid reductoisomerase: BHYOB78_10800.
8) (R)-3-Hydroxy-3-methyl-2-oxopentanoate => (R)-2,3-Dihydroxy-3-methylpentanoate. (R)-2,3-Dihydroxy-3-methylpentanoate + NADP+ <=> (R)-3-Hydroxy-3-methyl-2-oxopentanoate + NADPH + H+ (R05068, EC 1.1.1.86). Catalysed by ketol-acid reductoisomerase: BHYOB78_10800.
9) (R)-2,3-Dihydroxy-3-methylpentanoate <=> (S)-3-Methyl-2-oxopentanoic acid. (R)-2,3-Dihydroxy-3-methylpentanoate <=> (S)-3-Methyl-2-oxopentanoic acid + H2O (R05070, EC 4.2.1.9). Catalysed by dihydroxy-acid dehydratase: BHYOB78_02320.
10) (S)-3-Methyl-2-oxopentanoic acid <=> L-Isoleucine. Reaction R02199. No gene is listed for this step.

## Lysine biosynthesis, acetyl-DAP pathway, aspartate => lysine (module M00525, partly present)
1) L-Aspartate <=> 4-Phospho-L-aspartate. Reaction R00480 (BHYOB78_07550), as in step 1 of module M00018.
2) 4-Phospho-L-aspartate <=> L-Aspartate 4-semialdehyde. Reaction R02291 (BHYOB78_07820), as in step 2 of module M00018.
3) L-Aspartate 4-semialdehyde <=> (2S,4S)-4-Hydroxy-2,3,4,5-tetrahydrodipicolinate. L-Aspartate 4-semialdehyde + Pyruvate <=> (2S,4S)-4-Hydroxy-2,3,4,5-tetrahydrodipicolinate + H2O (R10147, EC 4.3.3.7). Catalysed by 4-hydroxy-tetrahydrodipicolinate synthase: BHYOB78_09130.
4) (2S,4S)-4-Hydroxy-2,3,4,5-tetrahydrodipicolinate <=> 2,3,4,5-Tetrahydrodipicolinate. 2,3,4,5-Tetrahydrodipicolinate + NAD+ + H2O <=> (2S,4S)-4-Hydroxy-2,3,4,5-tetrahydrodipicolinate + NADH + H+ (R04198, EC 1.17.1.8). Catalysed by 4-hydroxy-tetrahydrodipicolinate reductase: BHYOB78_09135. Alternatively: 2,3,4,5-Tetrahydrodipicolinate + NADP+ + H2O <=> (2S,4S)-4-Hydroxy-2,3,4,5-tetrahydrodipicolinate + NADPH + H+ (R04199, EC 1.17.1.8). Catalysed by 4-hydroxy-tetrahydrodipicolinate reductase: BHYOB78_09135.
5) 2,3,4,5-Tetrahydrodipicolinate <=> N-Acetyl-L-2-amino-6-oxopimelate. 2,3,4,5-Tetrahydrodipicolinate + Acetyl-CoA + H2O <=> N-Acetyl-L-2-amino-6-oxopimelate + CoA (R04364, EC 2.3.1.89). Catalysed by tetrahydrodipicolinate N-acetyltransferase: BHYOB78_09140.
6) N-Acetyl-L-2-amino-6-oxopimelate <=> N6-Acetyl-LL-2,6-diaminoheptanedioate. N6-Acetyl-LL-2,6-diaminoheptanedioate + 2-Oxoglutarate <=> N-Acetyl-L-2-amino-6-oxopimelate + L-Glutamate (R04467, EC 2.6.1.-). Catalysed by aminotransferase: BHYOB78_09145.
7) N6-Acetyl-LL-2,6-diaminoheptanedioate <=> LL-2,6-Diaminoheptanedioate. Reaction R02733. No gene is listed for this step.
8) LL-2,6-Diaminoheptanedioate <=> meso-2,6-Diaminoheptanedioate (R02735, EC 5.1.1.7). Catalysed by diaminopimelate epimerase: BHYOB78_11410.
9) meso-2,6-Diaminoheptanedioate <=> L-Lysine. meso-2,6-Diaminoheptanedioate <=> L-Lysine + CO2 (R00451, EC 4.1.1.20). Catalysed by diaminopimelate decarboxylase: BHYOB78_11330.

## Riboflavin biosynthesis, plants and bacteria, GTP => riboflavin/FMN/FAD (module M00125, partly present)
1) GTP <=> 2,5-Diamino-6-(5-phospho-D-ribosylamino)pyrimidin-4(3H)-one. GTP + 4 H2O <=> Formate + 2,5-Diamino-6-(5-phospho-D-ribosylamino)pyrimidin-4(3H)-one + 2 Orthophosphate (R00425, EC 3.5.4.25). Catalysed by 3,4-dihydroxy 2-butanone 4-phosphate synthase / GTP cyclohydrolase II: BHYOB78_06000.
2) 2,5-Diamino-6-(5-phospho-D-ribosylamino)pyrimidin-4(3H)-one <=> 5-Amino-6-(5'-phosphoribosylamino)uracil. 2,5-Diamino-6-(5-phospho-D-ribosylamino)pyrimidin-4(3H)-one + H2O <=> 5-Amino-6-(5'-phosphoribosylamino)uracil + Ammonia (R03459, EC 3.5.4.26). Catalysed by diaminohydroxyphosphoribosylaminopyrimidine deaminase / 5-amino-6-(5-phosphoribosylamino)uracil reductase: BHYOB78_06010.
3) 5-Amino-6-(5'-phosphoribosylamino)uracil <=> 5-Amino-6-(5'-phospho-D-ribitylamino)uracil. 5-Amino-6-(5'-phospho-D-ribitylamino)uracil + NADP+ <=> 5-Amino-6-(5'-phosphoribosylamino)uracil + NADPH + H+ (R03458, EC 1.1.1.193). Catalysed by diaminohydroxyphosphoribosylaminopyrimidine deaminase / 5-amino-6-(5-phosphoribosylamino)uracil reductase: BHYOB78_06010.
4) 5-Amino-6-(5'-phospho-D-ribitylamino)uracil <=> 5-Amino-6-(1-D-ribitylamino)uracil. Reaction R07280. No gene is listed for this step.
5) New starting compound: D-Ribulose 5-phosphate <=> L-3,4-Dihydroxybutan-2-one 4-phosphate. D-Ribulose 5-phosphate <=> L-3,4-Dihydroxybutan-2-one 4-phosphate + Formate (R07281, EC 4.1.99.12). Catalysed by 3,4-dihydroxy 2-butanone 4-phosphate synthase / GTP cyclohydrolase II: BHYOB78_06000.
6) 5-Amino-6-(1-D-ribitylamino)uracil + L-3,4-Dihydroxybutan-2-one 4-phosphate <=> 6,7-Dimethyl-8-(D-ribityl)lumazine. 5-Amino-6-(1-D-ribitylamino)uracil + L-3,4-Dihydroxybutan-2-one 4-phosphate <=> 6,7-Dimethyl-8-(D-ribityl)lumazine + 2 H2O + Orthophosphate (R04457, EC 2.5.1.78). Catalysed by 6,7-dimethyl-8-ribityllumazine synthase: BHYOB78_05990.
7) 6,7-Dimethyl-8-(D-ribityl)lumazine <=> Riboflavin. 2 6,7-Dimethyl-8-(D-ribityl)lumazine <=> Riboflavin + 5-Amino-6-(1-D-ribitylamino)uracil (R00066, EC 2.5.1.9). Catalysed by riboflavin synthase: BHYOB78_06005.
8) Riboflavin <=> FMN. ATP + Riboflavin <=> ADP + FMN (R00549, EC 2.7.1.26). Catalysed by riboflavin kinase / FMN adenylyltransferase: BHYOB78_10585.
9) FMN <=> FAD. ATP + FMN <=> Diphosphate + FAD (R00161, EC 2.7.7.2). Catalysed by riboflavin kinase / FMN adenylyltransferase: BHYOB78_10585.

## Methionine biosynthesis, aspartate => homoserine => methionine (module M00017, partly present)
1) L-Aspartate <=> 4-Phospho-L-aspartate. Reaction R00480 (BHYOB78_07550), as in step 1 of module M00018.
2) 4-Phospho-L-aspartate <=> L-Aspartate 4-semialdehyde. Reaction R02291 (BHYOB78_07820), as in step 2 of module M00018.
3) L-Aspartate 4-semialdehyde <=> L-Homoserine. Reaction R01773 (BHYOB78_01205), as in step 3 of module M00018. Alternatively: Reaction R01775 (BHYOB78_01205), as in step 3 of module M00018.
4) L-Homoserine <=> O-Succinyl-L-homoserine. Succinyl-CoA + L-Homoserine <=> CoA + O-Succinyl-L-homoserine (R01777, EC 2.3.1.46). Catalysed by homoserine O-acetyltransferase/O-succinyltransferase: BHYOB78_08535.
5) O-Succinyl-L-homoserine <=> L-Cystathionine. Reaction R03260. No gene is listed for this step.
6) From the product of step 3: L-Homoserine <=> O-Phospho-L-homoserine. Reaction R01771 (BHYOB78_13165), as in step 4 of module M00018.
7) O-Phospho-L-homoserine <=> L-Cystathionine. Reaction R13363. No gene is listed for this step.
8) L-Cystathionine <=> L-Homocysteine. L-Cystathionine + H2O <=> L-Homocysteine + Ammonia + Pyruvate (R01286, EC 4.4.1.13). Catalysed by cysteine-S-conjugate beta-lyase: BHYOB78_11810.
9) L-Homocysteine <=> L-Methionine. 5-Methyltetrahydrofolate + L-Homocysteine <=> Tetrahydrofolate + L-Methionine (R00946, EC 2.1.1.13). Catalysed by 5-methyltetrahydrofolate--homocysteine methyltransferase: BHYOB78_00825, BHYOB78_00830.

## KDO2-lipid A biosynthesis, Raetz pathway, LpxL-LpxM type (module M00060, partly present)
1) UDP-N-acetyl-alpha-D-glucosamine <=> UDP-3-O-(3-hydroxytetradecanoyl)-N-acetylglucosamine. (3R)-3-Hydroxytetradecanoyl-[acyl-carrier protein] + UDP-N-acetyl-alpha-D-glucosamine <=> Acyl-carrier protein + UDP-3-O-(3-hydroxytetradecanoyl)-N-acetylglucosamine (R04567, EC 2.3.1.129). Catalysed by UDP-N-acetylglucosamine acyltransferase: BHYOB78_05380.
2) UDP-3-O-(3-hydroxytetradecanoyl)-N-acetylglucosamine <=> UDP-3-O-(3-hydroxytetradecanoyl)-D-glucosamine. UDP-3-O-(3-hydroxytetradecanoyl)-N-acetylglucosamine + H2O <=> UDP-3-O-(3-hydroxytetradecanoyl)-D-glucosamine + Acetate (R04587, EC 3.5.1.108). Catalysed by UDP-3-O-[3-hydroxymyristoyl] N-acetylglucosamine deacetylase: BHYOB78_09730.
3) UDP-3-O-(3-hydroxytetradecanoyl)-D-glucosamine <=> UDP-2,3-bis(3-hydroxytetradecanoyl)glucosamine. UDP-3-O-(3-hydroxytetradecanoyl)-D-glucosamine + (3R)-3-Hydroxytetradecanoyl-[acyl-carrier protein] <=> UDP-2,3-bis(3-hydroxytetradecanoyl)glucosamine + Acyl-carrier protein (R04550, EC 2.3.1.191). Catalysed by UDP-3-O-[3-hydroxymyristoyl] glucosamine N-acyltransferase: BHYOB78_09190.
4) UDP-2,3-bis(3-hydroxytetradecanoyl)glucosamine <=> Lipid X. Reaction R04549. No gene is listed for this step.
5) UDP-2,3-bis(3-hydroxytetradecanoyl)glucosamine + Lipid X <=> Lipid A disaccharide. UDP-2,3-bis(3-hydroxytetradecanoyl)glucosamine + Lipid X <=> UDP + Lipid A disaccharide (R04606, EC 2.4.1.182). Catalysed by lipid-A-disaccharide synthase: BHYOB78_05385.
6) Lipid A disaccharide <=> 2,3,2'3'-Tetrakis(3-hydroxytetradecanoyl)-D-glucosaminyl-1,6-beta-D-glucosamine 1,4'-bisphosphate. Reaction R04657. No gene is listed for this step.
7) 2,3,2'3'-Tetrakis(3-hydroxytetradecanoyl)-D-glucosaminyl-1,6-beta-D-glucosamine 1,4'-bisphosphate <=> 3-Deoxy-D-manno-octulosonyl-lipid IV(A). 2,3,2'3'-Tetrakis(3-hydroxytetradecanoyl)-D-glucosaminyl-1,6-beta-D-glucosamine 1,4'-bisphosphate + CMP-3-deoxy-D-manno-octulosonate <=> 3-Deoxy-D-manno-octulosonyl-lipid IV(A) + CMP (R04658, EC 2.4.99.12). Catalysed by 3-deoxy-D-manno-octulosonic-acid transferase: BHYOB78_02190.
8) 3-Deoxy-D-manno-octulosonyl-lipid IV(A) <=> KDO2-lipid IVA. 3-Deoxy-D-manno-octulosonyl-lipid IV(A) + CMP-3-deoxy-D-manno-octulosonate <=> KDO2-lipid IVA + CMP (R05074, EC 2.4.99.13). Catalysed by 3-deoxy-D-manno-octulosonic-acid transferase: BHYOB78_02190.
9) KDO2-lipid IVA <=> Lauroyl-KDO2-lipid IV(A). Dodecanoyl-[acyl-carrier protein] + KDO2-lipid IVA <=> Lauroyl-KDO2-lipid IV(A) + Acyl-carrier protein (R05146, EC 2.3.1.241). Catalysed by Kdo2-lipid IVA lauroyltransferase/acyltransferase: BHYOB78_08700.
10) Lauroyl-KDO2-lipid IV(A) <=> KDO2-lipid A. Reaction R05075. No gene is listed for this step.

## C5 isoprenoid biosynthesis, non-mevalonate pathway (module M00096, partly present)
1) D-Glyceraldehyde 3-phosphate + Pyruvate <=> 1-Deoxy-D-xylulose 5-phosphate. Pyruvate + D-Glyceraldehyde 3-phosphate <=> 1-Deoxy-D-xylulose 5-phosphate + CO2 (R05636, EC 2.2.1.7). Catalysed by 1-deoxy-D-xylulose-5-phosphate synthase: BHYOB78_02755.
2) 1-Deoxy-D-xylulose 5-phosphate <=> 2-C-Methyl-D-erythritol 4-phosphate. 2-C-Methyl-D-erythritol 4-phosphate + NADP+ <=> 1-Deoxy-D-xylulose 5-phosphate + NADPH + H+ (R05688, EC 1.1.1.267). Catalysed by 1-deoxy-D-xylulose-5-phosphate reductoisomerase: BHYOB78_00775.
3) 2-C-Methyl-D-erythritol 4-phosphate <=> 4-(Cytidine 5'-diphospho)-2-C-methyl-D-erythritol. 2-C-Methyl-D-erythritol 4-phosphate + CTP <=> 4-(Cytidine 5'-diphospho)-2-C-methyl-D-erythritol + Diphosphate (R05633, EC 2.7.7.60). Catalysed by 2-C-methyl-D-erythritol 4-phosphate cytidylyltransferase: BHYOB78_08195.
4) 4-(Cytidine 5'-diphospho)-2-C-methyl-D-erythritol <=> 2-Phospho-4-(cytidine 5'-diphospho)-2-C-methyl-D-erythritol. 4-(Cytidine 5'-diphospho)-2-C-methyl-D-erythritol + ATP <=> 2-Phospho-4-(cytidine 5'-diphospho)-2-C-methyl-D-erythritol + ADP (R05634, EC 2.7.1.148). Catalysed by 4-diphosphocytidyl-2-C-methyl-D-erythritol kinase: BHYOB78_05295.
5) 2-Phospho-4-(cytidine 5'-diphospho)-2-C-methyl-D-erythritol <=> 2-C-Methyl-D-erythritol 2,4-cyclodiphosphate. 2-Phospho-4-(cytidine 5'-diphospho)-2-C-methyl-D-erythritol <=> 2-C-Methyl-D-erythritol 2,4-cyclodiphosphate + CMP (R05637, EC 4.6.1.12). Catalysed by 2-C-methyl-D-erythritol 2,4-cyclodiphosphate synthase: BHYOB78_09590.
6) 2-C-Methyl-D-erythritol 2,4-cyclodiphosphate <=> 1-Hydroxy-2-methyl-2-butenyl 4-diphosphate. 2-C-Methyl-D-erythritol 2,4-cyclodiphosphate + 2 Reduced ferredoxin <=> 1-Hydroxy-2-methyl-2-butenyl 4-diphosphate + H2O + 2 Oxidized ferredoxin (R08689, EC 1.17.7.1). Catalysed by (E)-4-hydroxy-3-methylbut-2-enyl-diphosphate synthase: BHYOB78_10245. Alternatively: 1-Hydroxy-2-methyl-2-butenyl 4-diphosphate + H2O + Oxidized flavodoxin <=> 2-C-Methyl-D-erythritol 2,4-cyclodiphosphate + Reduced flavodoxin (R10859, EC 1.17.7.3). Catalysed by (E)-4-hydroxy-3-methylbut-2-enyl-diphosphate synthase: BHYOB78_10245.
7) 1-Hydroxy-2-methyl-2-butenyl 4-diphosphate <=> Isopentenyl diphosphate. Reaction R05884. No gene is listed for this step.
8) Isopentenyl diphosphate <=> Dimethylallyl diphosphate. Reaction R01123. No gene is listed for this step.

## Shikimate pathway, phosphoenolpyruvate + erythrose-4P => chorismate (module M00022, partly present)
1) Phosphoenolpyruvate + D-Erythrose 4-phosphate <=> 2-Dehydro-3-deoxy-D-arabino-heptonate 7-phosphate. Phosphoenolpyruvate + D-Erythrose 4-phosphate + H2O <=> 2-Dehydro-3-deoxy-D-arabino-heptonate 7-phosphate + Orthophosphate (R01826, EC 2.5.1.54). Catalysed by 3-deoxy-7-phosphoheptulonate synthase: BHYOB78_00120, BHYOB78_04205.
2) 2-Dehydro-3-deoxy-D-arabino-heptonate 7-phosphate <=> 3-Dehydroquinate. 2-Dehydro-3-deoxy-D-arabino-heptonate 7-phosphate <=> 3-Dehydroquinate + Orthophosphate (R03083, EC 4.2.3.4). Catalysed by 3-dehydroquinate synthase: BHYOB78_03495.
3) 3-Dehydroquinate <=> 3-Dehydroshikimate. 3-Dehydroquinate <=> 3-Dehydroshikimate + H2O (R03084, EC 4.2.1.10). Catalysed by 3-dehydroquinate dehydratase I: BHYOB78_10180; 3-dehydroquinate dehydratase II: BHYOB78_13130.
4) 3-Dehydroshikimate <=> Shikimate. Reaction R02413. No gene is listed for this step.
5) Shikimate <=> Shikimate 3-phosphate. ATP + Shikimate <=> ADP + Shikimate 3-phosphate (R02412, EC 2.7.1.71). Catalysed by shikimate kinase: BHYOB78_04115.
6) Shikimate 3-phosphate <=> 5-O-(1-Carboxyvinyl)-3-phosphoshikimate. Phosphoenolpyruvate + Shikimate 3-phosphate <=> Orthophosphate + 5-O-(1-Carboxyvinyl)-3-phosphoshikimate (R03460, EC 2.5.1.19). Catalysed by 3-phosphoshikimate 1-carboxyvinyltransferase: BHYOB78_12000.
7) 5-O-(1-Carboxyvinyl)-3-phosphoshikimate <=> Chorismate. 5-O-(1-Carboxyvinyl)-3-phosphoshikimate <=> Chorismate + Orthophosphate (R01714, EC 4.2.3.5). Catalysed by chorismate synthase: BHYOB78_09020.

## Pimeloyl-ACP biosynthesis, BioC-BioH pathway, malonyl-ACP => pimeloyl-ACP (module M00572, partly present)
1) Malonyl-[acyl-carrier protein] <=> Malonyl-[acp] methyl ester. Reaction R09543. No gene is listed for this step.
2) Malonyl-[acp] methyl ester <=> 3-Ketoglutaryl-[acp] methyl ester. Malonyl-[acp] methyl ester + Malonyl-[acyl-carrier protein] <=> 3-Ketoglutaryl-[acp] methyl ester + CO2 + Acyl-carrier protein (R10115, EC 2.3.1.179, 2.3.1.41). Catalysed by 3-oxoacyl-[acyl-carrier-protein] synthase I: BHYOB78_01520; 3-oxoacyl-[acyl-carrier-protein] synthase II: BHYOB78_03075.
3) 3-Ketoglutaryl-[acp] methyl ester <=> 3-Hydroxyglutaryl-[acp] methyl ester. 3-Ketoglutaryl-[acp] methyl ester + NADPH + H+ <=> 3-Hydroxyglutaryl-[acp] methyl ester + NADP+ (R10116, EC 1.1.1.100). Catalysed by 3-oxoacyl-[acyl-carrier protein] reductase: BHYOB78_01510, BHYOB78_03065, BHYOB78_11455.
4) 3-Hydroxyglutaryl-[acp] methyl ester <=> Enoylglutaryl-[acp] methyl ester. 3-Hydroxyglutaryl-[acp] methyl ester <=> Enoylglutaryl-[acp] methyl ester + H2O (R10117, EC 4.2.1.59). Catalysed by 3-hydroxyacyl-[acyl-carrier-protein] dehydratase: BHYOB78_05375.
5) Enoylglutaryl-[acp] methyl ester <=> Glutaryl-[acp] methyl ester. Reaction R10118. No gene is listed for this step.
6) Glutaryl-[acp] methyl ester <=> 3-Ketopimeloyl-[acp] methyl ester. Glutaryl-[acp] methyl ester + Malonyl-[acyl-carrier protein] <=> 3-Ketopimeloyl-[acp] methyl ester + CO2 + Acyl-carrier protein (R10119, EC 2.3.1.179, 2.3.1.41). Catalysed by 3-oxoacyl-[acyl-carrier-protein] synthase I: BHYOB78_01520; 3-oxoacyl-[acyl-carrier-protein] synthase II: BHYOB78_03075.
7) 3-Ketopimeloyl-[acp] methyl ester <=> 3-Hydroxypimeloyl-[acp] methyl ester. 3-Ketopimeloyl-[acp] methyl ester + NADPH + H+ <=> 3-Hydroxypimeloyl-[acp] methyl ester + NADP+ (R10120, EC 1.1.1.100). Catalysed by 3-oxoacyl-[acyl-carrier protein] reductase: BHYOB78_01510, BHYOB78_03065, BHYOB78_11455.
8) 3-Hydroxypimeloyl-[acp] methyl ester <=> Enoylpimeloyl-[acp] methyl ester. 3-Hydroxypimeloyl-[acp] methyl ester <=> Enoylpimeloyl-[acp] methyl ester + H2O (R10121, EC 4.2.1.59). Catalysed by 3-hydroxyacyl-[acyl-carrier-protein] dehydratase: BHYOB78_05375.
9) Enoylpimeloyl-[acp] methyl ester <=> Pimeloyl-[acyl-carrier protein] methyl ester. Reaction R10122. No gene is listed for this step.
10) Pimeloyl-[acyl-carrier protein] methyl ester <=> Pimeloyl-[acyl-carrier protein]. Reaction R09725. No gene is listed for this step.

## Adenine ribonucleotide degradation, AMP => Urate (module M00958, partly present)
1) AMP <=> IMP. Reaction R00181. No gene is listed for this step.
2) IMP <=> Inosine. IMP + H2O <=> Inosine + Orthophosphate (R01126, EC 3.1.3.5). Catalysed by 5'-nucleotidase: BHYOB78_10935; 5'-nucleotidase: BHYOB78_01685; 5'-nucleotidase / UDP-sugar diphosphatase: BHYOB78_03190, BHYOB78_04340.
3) From the substrate of step 1: AMP <=> Adenosine. AMP + H2O <=> Adenosine + Orthophosphate (R00183, EC 3.1.3.5). Catalysed by 5'-nucleotidase: BHYOB78_10935; 5'-nucleotidase: BHYOB78_01685; 5'-nucleotidase / UDP-sugar diphosphatase: BHYOB78_03190, BHYOB78_04340.
4) Adenosine <=> Inosine. Adenosine + H2O <=> Inosine + Ammonia (R01560, EC 3.5.4.4). Catalysed by purine-nucleoside/S-methyl-5'-thioadenosine phosphorylase / adenosine deaminase: BHYOB78_10830.
5) Inosine <=> Hypoxanthine. Inosine + Orthophosphate <=> Hypoxanthine + alpha-D-Ribose 1-phosphate (R01863, EC 2.4.2.1). Catalysed by purine-nucleoside phosphorylase: BHYOB78_00115; purine-nucleoside/S-methyl-5'-thioadenosine phosphorylase / adenosine deaminase: BHYOB78_10830.
6) Hypoxanthine <=> Xanthine. Hypoxanthine + NAD+ + H2O <=> Xanthine + NADH + H+ (R01768, EC 1.17.1.4). Catalysed by xanthine dehydrogenase FAD-binding subunit: BHYOB78_02685.
7) Xanthine <=> Urate. Xanthine + NAD+ + H2O <=> Urate + NADH + H+ (R02103, EC 1.17.1.4). Catalysed by xanthine dehydrogenase FAD-binding subunit: BHYOB78_02685.

## UDP-MurNAc biosynthesis, Fru-6P => UDP-MurNAc (module M00995, partly present)
1) D-Fructose 6-phosphate <=> D-Glucosamine 6-phosphate. L-Glutamine + D-Fructose 6-phosphate <=> L-Glutamate + D-Glucosamine 6-phosphate (R00768, EC 2.6.1.16). Catalysed by glutamine---fructose-6-phosphate transaminase (isomerizing): BHYOB78_10340.
2) D-Glucosamine 6-phosphate <=> alpha-D-Glucosamine 1-phosphate. Reaction R02060. No gene is listed for this step.
3) alpha-D-Glucosamine 1-phosphate <=> N-Acetyl-alpha-D-glucosamine 1-phosphate. Acetyl-CoA + alpha-D-Glucosamine 1-phosphate <=> CoA + N-Acetyl-alpha-D-glucosamine 1-phosphate (R05332, EC 2.3.1.157). Catalysed by bifunctional UDP-N-acetylglucosamine pyrophosphorylase / glucosamine-1-phosphate N-acetyltransferase: BHYOB78_00805.
4) N-Acetyl-alpha-D-glucosamine 1-phosphate <=> UDP-N-acetyl-alpha-D-glucosamine. UTP + N-Acetyl-alpha-D-glucosamine 1-phosphate <=> Diphosphate + UDP-N-acetyl-alpha-D-glucosamine (R00416, EC 2.7.7.23). Catalysed by bifunctional UDP-N-acetylglucosamine pyrophosphorylase / glucosamine-1-phosphate N-acetyltransferase: BHYOB78_00805.
5) UDP-N-acetyl-alpha-D-glucosamine <=> UDP-N-acetyl-3-(1-carboxyvinyl)-D-glucosamine. Phosphoenolpyruvate + UDP-N-acetyl-alpha-D-glucosamine <=> UDP-N-acetyl-3-(1-carboxyvinyl)-D-glucosamine + Orthophosphate (R00660, EC 2.5.1.7). Catalysed by UDP-N-acetylglucosamine 1-carboxyvinyltransferase: BHYOB78_07405.
6) UDP-N-acetyl-3-(1-carboxyvinyl)-D-glucosamine <=> UDP-N-acetylmuramate. UDP-N-acetylmuramate + NAD+ <=> UDP-N-acetyl-3-(1-carboxyvinyl)-D-glucosamine + NADH + H+ (R03191, EC 1.3.1.98). Catalysed by UDP-N-acetylmuramate dehydrogenase: BHYOB78_01430, BHYOB78_11380. Alternatively: UDP-N-acetylmuramate + NADP+ <=> UDP-N-acetyl-3-(1-carboxyvinyl)-D-glucosamine + NADPH + H+ (R03192, EC 1.3.1.98). Catalysed by UDP-N-acetylmuramate dehydrogenase: BHYOB78_01430, BHYOB78_11380.

## Ornithine-ammonia cycle (module M00978, partly present)
1) Ammonia <=> L-Glutamine. ATP + L-Glutamate + Ammonia <=> ADP + Orthophosphate + L-Glutamine (R00253, EC 6.3.1.2). Catalysed by glutamine synthetase: BHYOB78_00680.
2) L-Glutamine <=> Carbamoyl phosphate. 2 ATP + L-Glutamine + HCO3- + H2O <=> 2 ADP + Orthophosphate + L-Glutamate + Carbamoyl phosphate (R00575, EC 6.3.5.5). Catalysed by carbamoyl-phosphate synthase large subunit: BHYOB78_04200; carbamoyl-phosphate synthase small subunit: BHYOB78_04195.
3) Carbamoyl phosphate <=> L-Citrulline. Reaction R01398 (BHYOB78_08620), as in step 1 of module M00844.
4) L-Citrulline <=> N-(L-Arginino)succinate. Reaction R01954 (BHYOB78_08625), as in step 2 of module M00844.
5) N-(L-Arginino)succinate <=> L-Arginine. Reaction R01086 (BHYOB78_08630), as in step 3 of module M00844.
6) L-Arginine <=> CO2 + Ammonia. Reaction R13308. No gene is listed for this step.

## Guanine ribonucleotide biosynthesis, IMP => GDP,GTP (module M00050, partly present)
1) IMP <=> Xanthosine 5'-phosphate. IMP + NAD+ + H2O <=> Xanthosine 5'-phosphate + NADH + H+ (R01130, EC 1.1.1.205). Catalysed by IMP dehydrogenase: BHYOB78_05115.
2) Xanthosine 5'-phosphate <=> GMP. ATP + Xanthosine 5'-phosphate + Ammonia <=> AMP + Diphosphate + GMP (R01230, EC 6.3.5.2). Catalysed by GMP synthase (glutamine-hydrolysing): BHYOB78_03375. Alternatively: ATP + Xanthosine 5'-phosphate + L-Glutamine + H2O <=> AMP + Diphosphate + GMP + L-Glutamate (R01231, EC 6.3.5.2). Catalysed by GMP synthase (glutamine-hydrolysing): BHYOB78_03375.
3) GMP <=> GDP. ATP + GMP <=> ADP + GDP (R00332, EC 2.7.4.8). Catalysed by guanylate kinase: BHYOB78_12860.
4) GDP <=> GTP. Reaction R00330. No gene is listed for this step.

## Deoxyribonucleotide biosynthesis, ADP/GDP/CDP/UDP => dATP/dGTP/dCTP/dUTP (module M00053, partly present)
1) ADP <=> dADP. dADP + Thioredoxin disulfide + H2O <=> Thioredoxin + ADP (R02017, EC 1.17.4.1). Catalysed by ribonucleoside-diphosphate reductase alpha chain: BHYOB78_00505; ribonucleoside-diphosphate reductase beta chain: BHYOB78_00510.
2) dADP <=> dATP. Reaction R01137. No gene is listed for this step.
3) New starting compound: GDP <=> dGDP. dGDP + Thioredoxin disulfide + H2O <=> GDP + Thioredoxin (R02019, EC 1.17.4.1). Catalysed by ribonucleoside-diphosphate reductase alpha chain: BHYOB78_00505; ribonucleoside-diphosphate reductase beta chain: BHYOB78_00510.
4) dGDP <=> dGTP. Reaction R01857. No gene is listed for this step.
